One subsystem of Pseudomonas aeruginosa UCBPP-PA14 (sidrho/Capstone-modeling), a genome-scale metabolic model of Pseudomonas aeruginosa UCBPP-PA14: 67 reactions and 23 genes.

1. Glycerophosphodiester phosphodiesterase (Glycerophosphoglycerol), EC 3.1.4.46
   H2O + Glycerophosphoglycerol -> Glycerol-3-phosphate + Glycerol  (default)
   Genes: PA14_34250 or glpQ
   Note: *JAB 12/19/13 - fatty acid and lipid pathways from Burk mods, GPRs double checked by JAB

2. sn-Glycerol-3-phosphate:(acceptor) 2-oxidoreductase, EC 1.1.99.5
   FAD + Glycerol-3-phosphate <-> Glycerone-phosphate + FADH2  (default)
   Genes: glpD or glpD2
   Note: *JAB 06/25/14 - anaerobic version of glpD binds to FAD, should possibly add ubiquinone-8 geq ubiquinol-8 as other cofactors (?), aerJAB 12/13/13 - req. for cpd15534[c] synthesis, direct translation from Burk for lipid pathway GPRs, needs curation based on literature, originally (BCAL2355 - 3e-58, pssA)

3. sn-Glycerol-3-phosphate:NAD+ 2-oxidoreductase, EC 1.1.1.261, 1.1.1.94
   NADH + H+ + Glycerone-phosphate -> NAD + Glycerol-3-phosphate  (default)
   Genes: gpsA
   Note: *JAB 06/25/14 - minimally active enzyme compared to glpD (rxn00616), can use either NAD or NADP, made irreversible based on description of function in E. coli and PPU

4. CDPdiacylglycerol:sn-glycerol-3-phosphate 3-phosphatidyltransferase reversible, EC 2.7.8.5
   Glycerol-3-phosphate + CDP-diacylglycerol -> CMP + Phosphatidylglycerophosphate  (default)
   Genes: pgsA

5. Phosphatidylglycerophosphate phosphohydrolase, EC 3.1.3.27
   H2O + Phosphatidylglycerophosphate -> Phosphate + Phosphatidylglycerol  (default)
   Genes: pgpA

6. cardiolipin synthetase, EC 2.7.8.-
   CDP-diacylglycerol + Phosphatidylglycerol -> CMP + Cardiolipin  (default)
   Genes: ybhO

7. cardiolipin synthase reversible, EC 2.7.8.-
   2 Phosphatidylglycerol -> Glycerol + Cardiolipin  (default)
   Genes: cls

8. cardiolipin synthase (periplasmic, n-C16:0), EC 2.7.8.-
   2 Phosphatidylglycerol dihexadecanoyl <-> Glycerol + cardiolipin tetrahexadecanoyl  (default)
   Genes: ybhO or cls
   Note: *PY 04/15/14 Added for the biomass production of cardiolipin. Rxn name taken from SEED master list, but also is essentially rPY00178 from Burk. Genes are orthologs of Burk genes.

9. cardiolipin synthase (periplasmic, n-C16:1), EC 2.7.8.-
   2 Phosphatidylglycerol dihexadec-9-enoyl <-> Glycerol + cardiolipin tetrahexadec-9-enoyl  (default)
   Genes: ybhO or cls
   Note: *PY 04/15/14 Added for the biomass production of cardiolipin. Rxn name taken from SEED master list, but also is essentially rPY00179 from Burk. Genes are orthologs of Burk genes.

10. cardiolipin synthase (periplasmic, n-C18:0), EC 2.7.8.-
   2 Phosphatidylglycerol dioctadecanoyl <-> Glycerol + cardiolipin tetraoctadecanoyl  (default)
   Genes: ybhO or cls
   Note: *PY 04/15/14 Added for the biomass production of cardiolipin. Rxn name taken from SEED master list. Genes are same as for rxn08229.

11. cardiolipin synthase (periplasmic, n-C18:1), EC 2.7.8.-
   2 Phosphatidylglycerol dioctadec-11-enoyl <-> Glycerol + cardiolipin tetraoctadec-11-enoyl  (default)
   Genes: ybhO or cls
   Note: *PY 04/15/14 Added for the biomass production of cardiolipin. Rxn name taken from SEED master list, but also is essentially rPY00181 from Burk. Genes are orthologs of Burk genes.

12. Phosphatidylglycerol cholinephosphohydrolase, EC 3.1.4.3
   H2O + Phosphatidylglycerol -> Glycerol-3-phosphate + 1,2-Diacyl-sn-glycerol  (default)
   Genes: plcN or plcH

13. Phosphatidylglycerol synthase (n-C12:0), EC 2.7.8.5
   Glycerol-3-phosphate + CDP-1,2-didodecanoylglycerol <-> CMP + Phosphatidylglycerophosphate didodecanoyl  (default)
   Genes: pgsA
   Note: *JAB 12/19/13 - fatty acid and lipid pathways from Burk mods, GPRs double checked by JAB

14. phosphatidylglycerol phosphate phosphatase (n-C14:0), EC 3.1.3.27
   H2O + Phosphatidylglycerophosphate didodecanoyl -> Phosphate + H+ + Phosphatidylglycerol didodecanoyl  (default)
   Genes: pgpA
   Note: *JAB 12/19/13 - fatty acid and lipid pathways from Burk mods, GPRs double checked by JAB

15. Phosphatidylglycerol synthase (n-C14:0), EC 2.7.8.5
   Glycerol-3-phosphate + CDP-1,2-ditetradecanoylglycerol <-> CMP + Phosphatidylglycerophosphate ditetradecanoyl  (default)
   Genes: pgsA
   Note: *JAB 12/19/13 - fatty acid and lipid pathways from Burk mods, GPRs double checked by JAB

16. phosphatidylglycerol phosphate phosphatase (n-C14:0), EC 3.1.3.27
   H2O + Phosphatidylglycerophosphate ditetradecanoyl -> Phosphate + H+ + Phosphatidylglycerol ditetradecanoyl  (default)
   Genes: pgpA
   Note: *JAB 12/19/13 - fatty acid and lipid pathways from Burk mods, GPRs double checked by JAB

17. Phosphatidylglycerol synthase (n-C14:1), EC 2.7.8.5
   Glycerol-3-phosphate + CDP-1,2-ditetradec-7-enoylglycerol <-> CMP + Phosphatidylglycerophosphate ditetradec-7-enoyl  (default)
   Genes: pgsA
   Note: *JAB 12/19/13 - fatty acid and lipid pathways from Burk mods, GPRs double checked by JAB

18. phosphatidylglycerol phosphate phosphatase (n-C14:1), EC 3.1.3.27
   H2O + Phosphatidylglycerophosphate ditetradec-7-enoyl -> Phosphate + H+ + Phosphatidylglycerol ditetradec-7-enoyl  (default)
   Genes: pgpA
   Note: *JAB 12/19/13 - fatty acid and lipid pathways from Burk mods, GPRs double checked by JAB

19. Phosphatidylglycerol synthase (n-C16:0), EC 2.7.8.5
   Glycerol-3-phosphate + CDP-1,2-dihexadecanoylglycerol <-> CMP + Phosphatidylglycerophosphate dihexadecanoyl  (default)
   Genes: pgsA
   Note: *JAB 12/19/13 - fatty acid and lipid pathways from Burk mods, GPRs double checked by JAB

20. phosphatidylglycerol phosphate phosphatase (n-C16:0), EC 3.1.3.27
   H2O + Phosphatidylglycerophosphate dihexadecanoyl -> Phosphate + H+ + Phosphatidylglycerol dihexadecanoyl  (default)
   Genes: pgpA
   Note: *JAB 12/19/13 - fatty acid and lipid pathways from Burk mods, GPRs double checked by JAB

21. Phosphatidylglycerol synthase (n-C16:1), EC 2.7.8.5
   Glycerol-3-phosphate + CDP-1,2-dihexadec-9-enoylglycerol <-> CMP + Phosphatidylglycerophosphate dihexadec-9-enoyl  (default)
   Genes: pgsA
   Note: *JAB 12/19/13 - fatty acid and lipid pathways from Burk mods, GPRs double checked by JAB

22. phosphatidylglycerol phosphate phosphatase (n-C16:1), EC 3.1.3.27
   H2O + Phosphatidylglycerophosphate dihexadec-9-enoyl -> Phosphate + H+ + Phosphatidylglycerol dihexadec-9-enoyl  (default)
   Genes: pgpA
   Note: *JAB 12/19/13 - fatty acid and lipid pathways from Burk mods, GPRs double checked by JAB

23. Phosphatidylglycerol synthase (n-C18:0), EC 2.7.8.5
   Glycerol-3-phosphate + CDP-1,2-dioctadecanoylglycerol <-> CMP + Phosphatidylglycerophosphate dioctadecanoyl  (default)
   Genes: pgsA
   Note: *JAB 12/19/13 - fatty acid and lipid pathways from Burk mods, GPRs double checked by JAB

24. phosphatidylglycerol phosphate phosphatase (n-C18:0), EC 3.1.3.27
   H2O + Phosphatidylglycerophosphate dioctadecanoyl -> Phosphate + H+ + Phosphatidylglycerol dioctadecanoyl  (default)
   Genes: pgpA
   Note: *JAB 12/19/13 - fatty acid and lipid pathways from Burk mods, GPRs double checked by JAB

25. Phosphatidylglycerol synthase (n-C18:1), EC 2.7.8.5
   Glycerol-3-phosphate + CDP-1,2-dioctadec-11-enoylglycerol <-> CMP + Phosphatidylglycerophosphate dioctadec-11-enoyl  (default)
   Genes: pgsA
   Note: *JAB 12/19/13 - fatty acid and lipid pathways from Burk mods, GPRs double checked by JAB

26. phosphatidylglycerol phosphate phosphatase (n-C18:1), EC 3.1.3.27
   H2O + Phosphatidylglycerophosphate dioctadec-11-enoyl -> Phosphate + H+ + Phosphatidylglycerol dioctadec-11-enoyl  (default)
   Genes: pgpA
   Note: *JAB 12/19/13 - fatty acid and lipid pathways from Burk mods, GPRs double checked by JAB

27. acyl-CoA:sn-glycerol-3-phosphate 1-O-acyltransferase, EC 2.3.1.15
   Glycerol-3-phosphate + Acyl-CoA -> CoA + 2-Lysophosphatidate  (default)
   Genes: PA14_07580 or PA14_14860 or plsX

28. acyl-CoA:1-acyl-sn-glycerol-3-phosphate 2-O-acyltransferase, EC 2.3.1.51
   Acyl-CoA + 2-Lysophosphatidate -> CoA + 1,2-diacyl-sn-glycerol 3-phosphate  (default)
   Genes: PA14_00060

29. phosphatidate cytidylyltransferase reversible, EC 2.7.7.41
   CTP + H+ + 1,2-diacyl-sn-glycerol 3-phosphate <-> PPi + CDP-diacylglycerol  (default)
   Genes: cdsA
   Note: *JAB 01/31/14 - made reversible, should check stoichiometry

30. CDP-diacylglycerol:choline O-phosphatidyltransferase, EC 2.7.8.24
   Choline + CDP-diacylglycerol -> CMP + Lecithin + H+  (default)
   Genes: pcs
   Note: *LJD 12/14/18 - replaced rPY00214 with equivalent reaction in model seed. PY 04/14/14 - PAO1 can produce phosphatidylcholine (aka PC, lecithin) when grown on rich media and minimal media when choline is provided, but cannot produce PC on minimal media when choline is not provided. PA3857 is the phosphatidylchoine synthase (Pcs) gene. There also appears to be a PmtA gene (PA0798), which in other bacteria, produces PC from the triple methylation of phosphatidylethanolamine, but this gene seems to be nonfunctional in PAO1. Reaction is essentially rxn06971 from SEED master list.

31. phospholipase D, EC 3.1.4.4
   H2O + Lecithin -> Choline + 1,2-diacyl-sn-glycerol 3-phosphate  (default)
   Genes: pldA
   Note: *PY 04/14/14 - PAO1 can hydrolyze phosphatidylcholine via phospholipase D (pldA). This reaction is essentially rxn05963 from the SEED master list. "PldA has also been shown to contribute to the pathogenesis of P. auerginosa in the rat lung model of infection."

32. CDP-Diacylglycerol synthetase (Ecoli), EC 2.7.7.41
   CTP + 1,2-diacyl-sn-glycerol 3-phosphate -> PPi + CDP-diacylglycerol  (default)
   Genes: cdsA or cdsA

33. Phosphatidylcholine cholinephosphohydrolase, EC 3.1.4.3
   H2O + Lecithin -> Phosphocholine + 1,2-Diacyl-sn-glycerol + H+  (default)
   Genes: plcN or plcH

34. Phosphocholine phosphohydrolase, EC 3.1.3.75
   H2O + Phosphocholine -> Phosphate + Choline  (default)
   Genes: pchP

35. Glycerol-3-phosphate dehydrogenase (NADP), EC 1.1.1.261, 1.1.1.94
   NADPH + H+ + Glycerone-phosphate -> NADP + Glycerol-3-phosphate  (default)
   Genes: gpsA
   Note: *JAB 06/25/14 - minimally active enzyme compared to glpD (rxn00616), can use either NAD or NADP, made irreversible based on description of function in E. coli and PPU

36. Cardiolipin synthase (n-C16:0 16:1), EC 2.7.8.-
   2 pg160161 -> clpn160161 + Glycerol  (default)
   Genes: ybhO or cls
   Note: *PY 04/15/14 Added for the biomass production of clpn170cyc. Taken from Burk. Genes are orthologs from Burk.

37. Cardiolipin synthase (n-C18:0 18:1), EC 2.7.8.-
   2 pg180181 -> clpn180181 + Glycerol  (default)
   Genes: ybhO or cls
   Note: *PY 04/15/14 Added for the biomass production of clpn190cyc. Taken from Burk. Genes are orthologs from Burk.

38. Glycerophosphodiester phosphodiesterase (Glycerophosphoethanolamine), EC 3.1.4.2, 3.1.4.46
   H2O + Glycerophosphoethanolamine -> Glycerol-3-phosphate + Aminoethanol  (default)
   Genes: glpQ

39. Ethanolamine ammonia-lyase, EC 4.3.1.7
   Aminoethanol -> NH3 + Acetaldehyde  (default)
   Genes: eutB and eutC

40. Glycerophosphodiester phosphodiesterase (Glycerophosphocholine), EC 3.1.4.2, 3.1.4.46
   H2O + Glycerophosphocholine -> Glycerol-3-phosphate + Choline  (default)
   Genes: glpQ

41. Phosphatidylserine syntase (n-C12:0), EC 2.7.8.8
   L-Serine + CDP-1,2-didodecanoylglycerol -> CMP + H+ + phosphatidylserine didodecanoyl  (default)
   Genes: pssA
   Note: *JAB 12/19/13 - fatty acid and lipid pathways from Burk mods, GPRs double checked by JAB

42. Phosphatidylserine decarboxylase (n-C12:0), EC 4.1.1.65
   2 H+ + phosphatidylserine didodecanoyl <-> CO2 + phosphatidylethanolamine didodecanoyl  (default)
   Genes: psd
   Note: *JAB 12/19/13 - fatty acid and lipid pathways from Burk mods, GPRs double checked by JAB

43. Phosphatidylserine syntase (n-C14:0), EC 2.7.8.8
   L-Serine + CDP-1,2-ditetradecanoylglycerol -> CMP + H+ + phosphatidylserine ditetradecanoyl  (default)
   Genes: pssA
   Note: *JAB 12/19/13 - fatty acid and lipid pathways from Burk mods, GPRs double checked by JAB

44. Phosphatidylserine decarboxylase (n-C14:0), EC 4.1.1.65
   2 H+ + phosphatidylserine ditetradecanoyl <-> CO2 + phosphatidylethanolamine ditetradecanoyl  (default)
   Genes: psd
   Note: *JAB 12/19/13 - fatty acid and lipid pathways from Burk mods, GPRs double checked by JAB

45. Phosphatidylserine syntase (n-C14:1), EC 2.7.8.8
   L-Serine + CDP-1,2-ditetradec-7-enoylglycerol -> CMP + H+ + phosphatidylserine ditetradec-7-enoyl  (default)
   Genes: pssA
   Note: *JAB 12/19/13 - fatty acid and lipid pathways from Burk mods, GPRs double checked by JAB

46. Phosphatidylserine decarboxylase (n-C14:1), EC 4.1.1.65
   2 H+ + phosphatidylserine ditetradec-7-enoyl <-> CO2 + phosphatidylethanolamine ditetradec-7-enoyl  (default)
   Genes: psd
   Note: *JAB 12/19/13 - fatty acid and lipid pathways from Burk mods, GPRs double checked by JAB

47. Phosphatidylserine syntase (n-C16:0), EC 2.7.8.8
   L-Serine + CDP-1,2-dihexadecanoylglycerol -> CMP + H+ + phosphatidylserine dihexadecanoyl  (default)
   Genes: pssA
   Note: *JAB 12/12/13 - req. for cpd15531[c] synthesis, direct translation from Burk for lipid pathway GPRs, needs curation based on literature, originally (BCAL2355 - 3e-58)

48. Phosphatidylserine decarboxylase (n-C16:0), EC 4.1.1.65
   2 H+ + phosphatidylserine dihexadecanoyl <-> CO2 + phosphatidylethanolamine dihexadecanoyl  (default)
   Genes: psd
   Note: *JAB 12/12/13 - req. for cpd15531[c] synthesis, direct translation from Burk for lipid pathway GPRs, needs curation based on literature, originally (BCAL2356 - 0.002, but annotated as psd)

49. Phosphatidylserine syntase (n-C16:1), EC 2.7.8.8
   L-Serine + CDP-1,2-dihexadec-9-enoylglycerol -> CMP + H+ + phosphatidylserine dihexadec-9-enoyl  (default)
   Genes: pssA
   Note: *JAB 12/12/13 - req. for cpd15532[c] synthesis, direct translation from Burk for lipid pathway GPRs, needs curation based on literature, originally BCAL2355

50. Phosphatidylserine decarboxylase (n-C16:1), EC 4.1.1.65
   2 H+ + phosphatidylserine dihexadec-9-enoyl <-> CO2 + phosphatidylethanolamine dihexadec-9enoyl  (default)
   Genes: psd
   Note: *JAB 12/12/13 - req. for cpd15532[c] synthesis, direct translation from Burk for lipid pathway GPRs, needs curation based on literature, originally BCAL2356

51. Phosphatidylserine syntase (n-C18:0), EC 2.7.8.8
   L-Serine + CDP-1,2-dioctadecanoylglycerol -> CMP + H+ + phosphatidylserine dioctadecanoyl  (default)
   Genes: pssA
   Note: *JAB 12/19/13 - fatty acid and lipid pathways from Burk mods, GPRs double checked by JAB

52. Phosphatidylserine decarboxylase (n-C18:0), EC 4.1.1.65
   2 H+ + phosphatidylserine dioctadecanoyl <-> CO2 + phosphatidylethanolamine dioctadecanoyl  (default)
   Genes: psd
   Note: *JAB 12/19/13 - fatty acid and lipid pathways from Burk mods, GPRs double checked by JAB

53. Phosphatidylserine syntase (n-C18:1), EC 2.7.8.8
   L-Serine + CDP-1,2-dioctadec-11-enoylglycerol -> CMP + H+ + phosphatidylserine dioctadec-11-enoyl  (default)
   Genes: pssA

54. Phosphatidylserine decarboxylase (n-C18:1), EC 4.1.1.65
   2 H+ + phosphatidylserine dioctadec-11-enoyl <-> CO2 + phosphatidylethanolamine dioctadec-11-enoyl  (default)
   Genes: psd
   Note: *JAB 12/13/13 - req. for cpd15534[c] synthesis, direct translation from Burk for lipid pathway GPRs, needs curation based on literature, originally (BCAL2356 - 0.002, psd)

55. anteisoheptadecanoyl-phosphatidylserine decarboxylase, EC 4.1.1.65
   2 H+ + Dianteisoheptadecanoylphosphatidylserine <-> CO2 + Dianteisoheptadecanoylphosphatidylethanolamine  (default)
   Genes: psd
   Note: *JAB 12/19/13 from iBsu1103: Bsu0230, Bsu gene mappings are wrong (peg to locus tag is offset somewhere, but gene identifiers and start sequence location seems to match)

56. anteisopentadecanoyl-phosphatidylserine decarboxylase, EC 4.1.1.65
   2 H+ + Dianteisopentadecanoylphosphatidylserine <-> CO2 + Dianteisopentadecanoylphosphatidylethanolamine  (default)
   Genes: psd
   Note: *JAB 12/19/13 from iBsu1103: Bsu0230, Bsu gene mappings are wrong (peg to locus tag is offset somewhere, but gene identifiers and start sequence location seems to match)

57. isoheptadecanoyl-phosphatidylserine decarboxylase, EC 4.1.1.65
   2 H+ + Diisoheptadecanoylphosphatidylserine <-> CO2 + Diisoheptadecanoylphosphatidylethanolamine  (default)
   Genes: psd
   Note: *JAB 12/19/13 from iBsu1103: Bsu0230, Bsu gene mappings are wrong (peg to locus tag is offset somewhere, but gene identifiers and start sequence location seems to match)

58. isohexadecanoyl-phosphatidylserine decarboxylase, EC 4.1.1.65
   2 H+ + Diisohexadecanoylphosphatidylserine <-> CO2 + Diisohexadecanoylphosphatidylethanolamine  (default)
   Genes: psd
   Note: *JAB 12/19/13 from iBsu1103: Bsu0230, Bsu gene mappings are wrong (peg to locus tag is offset somewhere, but gene identifiers and start sequence location seems to match)

59. isopentadecanoyl-phosphatidylserine decarboxylase, EC 4.1.1.65
   2 H+ + Diisopentadecanoylphosphatidylserine <-> CO2 + Diisopentadecanoylphosphatidylethanolamine  (default)
   Genes: psd
   Note: *JAB 12/19/13 from iBsu1103: Bsu0230, Bsu gene mappings are wrong (peg to locus tag is offset somewhere, but gene identifiers and start sequence location seems to match)

60. isotetradecanoyl-phosphatidylserine decarboxylase, EC 4.1.1.65
   2 H+ + Diisotetradecanoylphosphatidylserine <-> CO2 + Diisotetradecanoylphosphatidylethanolamine  (default)
   Genes: psd
   Note: *JAB 12/19/13 from iBsu1103: Bsu0230, Bsu gene mappings are wrong (peg to locus tag is offset somewhere, but gene identifiers and start sequence location seems to match)

61. phosphatidylserine decarboxylase, EC 4.1.1.65
   ps_BS -> CO2 + Phosphatidylethanolamine  (default)
   Genes: psd

62. Phosphatidylethanolamine ethanolaminephosphohydrolase, EC 3.1.4.3
   H2O + Phosphatidylethanolamine -> Phosphoethanolamine + 1,2-Diacyl-sn-glycerol  (default)
   Genes: plcN or plcH

63. ethanolamine-phosphate phosphate-lyase (deaminating; acetaldehyde-forming), EC 4.2.3.2
   H2O + Phosphoethanolamine -> Phosphate + NH3 + Acetaldehyde  (default)

64. Phosphatidylserine decarboxylase (n-C16:0 16:1), EC 4.1.1.65
   ps160161 + H+ -> pe160161 + CO2  (default)
   Genes: psd
   Note: *PY 04/15/14 Added for the biomass production of PE170cyc. Taken from Burk. Gene is ortholog from Burk.

65. Phosphatidylserine decarboxylase (n-C18:0 18:1), EC 4.1.1.65
   ps180181 + H+ -> pe180181 + CO2  (default)
   Genes: psd
   Note: *PY 04/15/14 Added for the biomass production of PE190cyc. Taken from Burk. Gene is ortholog from Burk.

66. Acid:CoA ligase (AMP-forming), EC 6.2.1.2
   ATP + CoA + Carboxylic acid -> PPi + AMP + Acyl-CoA  (default)

67. Acyl-CoA hydrolase, EC 3.1.2.20
   H2O + Acyl-CoA -> CoA + Carboxylic acid + H+  (default)

Genes: glpD, glpD2, gpsA, PA14_34250, glpQ, ybhO, cls, eutB, eutC, pgsA, pldA, cdsA, pcs, pgpA, pssA, psd, plcN, plcH, PA14_07580, PA14_14860, plsX, PA14_00060, pchP

Subsystem: Glycerophospholipid metabolism